Inositol phosphate metabolism in Latilactobacillus sakei
Subsystem of Latilactobacillus_sakei_ELA214064_testmultiplegenomes (TheMEMOLab/SalmonMicrobialGenomeAtlas_SMGA), a genome-scale metabolic model of Latilactobacillus sakei. It holds 3 reactions and 1 gene.

- H2O + 1D-myo-inositol 1-phosphate(2-) → myo-inositol + phosphate in the cytosol. Myo-Inositol 1-Phosphatase (EC 3.1.3.25), encoded by Latilactobacillus_sakei_ELA214064__testmultiplegenomes.RAST.CDS.532.
- H2O + 1D-myo-inositol 3-phosphate(2-) → myo-inositol + phosphate in the cytosol. Myo-Inositol 3-Phosphatase (EC 3.1.3.25), encoded by Latilactobacillus_sakei_ELA214064__testmultiplegenomes.RAST.CDS.532.
- H2O + 1D-myo-inositol 4-phosphate(2-) → myo-inositol + phosphate in the cytosol. Myo-Inositol 4-Phosphatase (EC 3.1.3.25), encoded by Latilactobacillus_sakei_ELA214064__testmultiplegenomes.RAST.CDS.532.